Aminosugar metabolism in Staphylococcus aureus subsp aureus ATCC BAA 39
Subsystem of AGORA2 Staphylococcus aureus subsp aureus ATCC BAA 39, a genome-scale metabolic model of Staphylococcus aureus subsp aureus ATCC BAA 39, version 2.01. It holds 13 reactions and 16 genes.

1. N-Acetylneuraminate lyase (ACNML), EC 4.1.3.3
   N-acetylneuraminate => N-acetyl-D-mannosamine + Pyruvate  (cytosol)
   Genes: HMPREF0783_RS09795
   Rhea 23299; KEGG R01811; MetaNetX MNXR95296

2. N-Acetyl-D-Mannosamine Kinase (AMANK), EC 2.7.1.60
   N-acetyl-D-mannosamine + ATP => N-acetyl-D-mannosamine 6-phosphate(2-) + ADP + H+  (cytosol)
   Genes: HMPREF0783_RS09800
   Rhea 25256; KEGG R02705; MetaNetX MNXR95805

3. N-acetylmannosamine 6-phosphate epimerase (AMANAPEr), EC 5.1.3.9
   N-acetyl-D-mannosamine 6-phosphate(2-) <=> N-acetyl-D-glucosamine 6-phosphate(2-)  (cytosol)
   Genes: HMPREF0783_RS09810
   MetaNetX MNXR81674

4. N-Acetylglucosamine-6-Phosphate Deacetylase (AGDC), EC 3.5.1.25
   N-acetyl-D-glucosamine 6-phosphate(2-) + H2O => Acetate + D-Glucosamine 6-phosphate  (cytosol)
   Genes: HMPREF0783_RS16695
   Rhea 22939; KEGG R02059; MetaNetX MNXR95528

5. Glucosamine-6-Phosphate Deaminase (G6PDA), EC 3.5.99.6
   D-Glucosamine 6-phosphate + H2O => D-Fructose 6-phosphate + Ammonium  (cytosol)
   Genes: HMPREF0783_RS17415
   Rhea 12175; KEGG R00765; MetaNetX MNXR99905

6. Glutamine-Fructose-6-Phosphate Transaminase (GF6PTA), EC 2.6.1.16
   D-Fructose 6-phosphate + L-glutamine => D-Glucosamine 6-phosphate + L-glutamate  (cytosol)
   Genes: 862516.3.147.peg
   MetaNetX MNXR100107

7. UDP-N-acetyl-D-glucosamine 2-epimerase (Hydrolysis) (UAG2EMA), EC 3.2.1.183, 5.1.3.14, 5.1.3.7
   H2O + UDP-N-acetyl-alpha-D-glucosamine(2-) <=> N-acetyl-D-mannosamine + H+ + UDP  (cytosol)
   Genes: HMPREF0783_RS09020 or HMPREF0783_RS08975 or HMPREF0783_RS04850
   KEGG R00414; MetaNetX MNXR105025

8. UDP-N-Acetylglucosamine Diphosphorylase (UAGDP), EC 2.7.7.23
   N-Acetyl-D-glucosamine 1-phosphate + H+ + UTP => Diphosphate + UDP-N-acetyl-alpha-D-glucosamine(2-)  (cytosol)
   Genes: 862516.3.1323_5_4.peg
   MetaNetX MNXR105033

9. UDP-N-acetylglucosamine 2-epimerase (UAG2E), EC 5.1.3.14
   UDP-N-acetyl-alpha-D-glucosamine(2-) <=> UDP-N-acetyl-D-mannosamine  (cytosol)
   Genes: HMPREF0783_RS09020 or HMPREF0783_RS04850 or HMPREF0783_RS08975
   MetaNetX MNXR55976

10. beta-1,4-N-acetylmannosaminyltransferase (UACMAMAT), EC 2.4.1.187
   UDP-N-acetyl-D-mannosamine + Undecaprenyl diphospho N-acetyl-glucosamine <=> N-Acetyl-beta-D-mannosaminyl-1,4-N-acetyl-D- glucosaminyldiphosphoundecaprenol + H+ + UDP  (cytosol)
   Genes: HMPREF0783_RS17045
   MetaNetX MNXR71097

11. UDP-N-acetyl-D-mannosamine oxidoreductase (UACMAMO), EC 1.1.1.336
   H2O + 2 NAD+ + UDP-N-acetyl-D-mannosamine => 3 H+ + 2 NADH + UDP-N-acetyl-D-mannosaminouronate  (cytosol)
   Genes: HMPREF0783_RS09015
   MetaNetX MNXR55975

12. UDP-N-Acetylglucosamine 4-Epimerase (UAG4E), EC 5.1.3.7
   UDP-N-acetyl-alpha-D-glucosamine(2-) <=> UDP-N-acetyl-D-galactosamine(2-)  (cytosol)
   Genes: HMPREF0783_RS08835 or HMPREF0783_RS09010
   MetaNetX MNXR55978

13. UDP-N-acetylglucosamine 1-carboxyvinyltransferase (EC 2.5.1.7) (UAGCVT_r)
   Phosphoenolpyruvate + UDP-N-acetyl-alpha-D-glucosamine(2-) <=> phosphate + UDP-N-acetyl-3-O-(1-carboxyvinyl)-D-glucosamine  (cytosol)
   Genes: HMPREF0783_RS04790 or HMPREF0783_RS04915
   MetaNetX MNXR55980

Genes: HMPREF0783_RS09795, HMPREF0783_RS16695, HMPREF0783_RS09810, HMPREF0783_RS09800, HMPREF0783_RS17415, 862516.3.147.peg, HMPREF0783_RS17045, HMPREF0783_RS09015, HMPREF0783_RS09020, HMPREF0783_RS04850, HMPREF0783_RS08975, HMPREF0783_RS08835, HMPREF0783_RS09010, HMPREF0783_RS04790, HMPREF0783_RS04915, 862516.3.1323_5_4.peg